Fatty acid biosynthesis in Lactococcus lactis subsp. lactis Il1403
Subsystem of KBase model GCF_000006865.1, a genome-scale metabolic model of Lactococcus lactis subsp. lactis Il1403. It holds 28 reactions and 10 genes.
The model file names no subsystems; reactions are grouped by the subsystem or pathway that their identifiers have in BiGG, VMH, KEGG or MetaCyc, so a group may be only a fragment of its pathway.

reaction | equation | compartment | EC | gene rule | PMID
biotin-carboxyl-carrier-protein:carbon-dioxide ligase (ADP-forming) | ATP + H2CO3 + Holo-[carboxylase] ⇌ ADP + Phosphate + H+ + Carboxybiotin-carboxyl-carrier protein | cytosol | 6.3.4.14 | L0187 and L0189 and L0191 | -
Dodecanoyl-[acyl-carrier protein]:malonyl-CoA C-acyltransferase(decarboxylating, oxoacyl- and enoyl-reducing) | NADH + 2 H+ + (2E)-Dodecenoyl-[acp] → NAD + Dodecanoyl-ACP | cytosol | 1.3.1.9, 2.3.1.86 | L161132 | -
dodecanoyl-[acyl-carrier-protein]:malonyl-[acyl-carrier-protein] C-acyltransferase (decarboxylating) | Dodecanoyl-ACP + Malonyl-acyl-carrierprotein- → CO2 + 3-oxotetradecanoyl-acp + ACP | cytosol | 2.3.1.179, 2.3.1.180, 2.3.1.41 | L0182 and L0186 | -
(3R)-3-Hydroxytetradecanoyl-[acyl-carrier-protein]:NADP+ oxidoreductase | NADP + HMA ⇌ NADPH + 3-oxotetradecanoyl-acp | cytosol | 1.1.1.100, 2.3.1.85, 2.3.1.86 | L27694 and L0185 | -
[Acyl-carrier-protein] acetyltransferase | CoA + H+ + hexadecanoyl-acp ⇌ Palmitoyl-CoA + ACP | cytosol | - | L0184 | -
Malonyl-CoA:[acyl-carrier-protein] S-malonyltransferase | H+ + Malonyl-CoA + ACP ⇌ CoA + Malonyl-acyl-carrierprotein- | cytosol | 2.3.1.39, 2.3.1.85, 2.3.1.86 | L0184 | -
butyryl-[acyl-carrier protein]:malonyl-[acyl-carrier-protein] C-acyltransferase (decarboxylating) | Butyryl-ACP + Malonyl-acyl-carrierprotein- → CO2 + 3-Oxohexanoyl-[acp] + ACP | cytosol | 2.3.1.179, 2.3.1.180, 2.3.1.41 | L0182 and L0186 | -
(3R)-3-Hydroxyhexanoyl-[acyl-carrier-protein]:NADP+ oxidoreductase | NADP + D-3-Hydroxyhexanoyl-[acp] ⇌ NADPH + 3-Oxohexanoyl-[acp] | cytosol | 1.1.1.100, 2.3.1.85, 2.3.1.86 | L27694 and L0185 | -
acetyl-CoA:[acyl-carrier-protein] S-acetyltransferase | Acetyl-CoA + ACP ⇌ CoA + Acetyl-ACP | cytosol | 2.3.1.179, 2.3.1.180, 2.3.1.38 | L0182 and L0186 | -
Acyl-[acyl-carrier-protein]:malonyl-[acyl-carrier-protein] C-acyltransferase (decarboxylating) | Malonyl-acyl-carrierprotein- + Acetyl-ACP → CO2 + Acetoacetyl-ACP + ACP | cytosol | 2.3.1.179, 2.3.1.180, 2.3.1.41 | L0182 and L0186 | -
(3R)-3-Hydroxybutanoyl-[acyl-carrier protein]:NADP+ oxidoreductase | NADP + (R)-3-Hydroxybutanoyl-[acyl-carrier protein] ⇌ NADPH + Acetoacetyl-ACP | cytosol | 1.1.1.100, 2.3.1.85, 2.3.1.86 | L0185 and L27694 | -
hexanoyl-[acyl-carrier protein]:malonyl-[acyl-carrier-protein] C-acyltransferase (decarboxylating) | H+ + Hexanoyl-ACP + Malonyl-acyl-carrierprotein- → CO2 + 3-oxooctanoyl-acp + ACP | cytosol | 2.3.1.179, 2.3.1.180, 2.3.1.41 | L0182 and L0186 | -
(3R)-3-Hydroxyoctanoyl-[acyl-carrier-protein]:NADP+ oxidoreductase | NADP + (R)-3-Hydroxyoctanoyl-[acyl-carrier protein] ⇌ NADPH + H+ + 3-oxooctanoyl-acp | cytosol | 1.1.1.100, 2.3.1.85, 2.3.1.86 | L0185 and L27694 | -
Decanoyl-[acyl-carrier protein]:malonyl-[acyl-carrier-protein] C-acyltransferase (decarboxylating) | Decanoyl-ACP + Malonyl-acyl-carrierprotein- → CO2 + 3-oxododecanoyl-acp + ACP | cytosol | 2.3.1.179, 2.3.1.180, 2.3.1.41 | L0182 and L0186 | -
(3R)-3-Hydroxydodecanoyl-[acyl-carrier-protein]:NADP+ oxidoreductase | NADP + D-3-Hydroxydodecanoyl-[acp] ⇌ NADPH + 3-oxododecanoyl-acp | cytosol | 1.1.1.100, 2.3.1.85, 2.3.1.86 | L27694 and L0185 | -
Tetradecanoyl-[acyl-carrier protein]:malonyl-[acyl-carrier-protein] C-acyltransferase (decarboxylating) | Myristoyl-ACP + Malonyl-acyl-carrierprotein- → CO2 + 3-oxohexadecanoyl-acp + ACP | cytosol | 2.3.1.179, 2.3.1.180, 2.3.1.41 | L0182 and L0186 | -
(3R)-3-Hydroxypalmitoyl-[acyl-carrier-protein]:NADP+ oxidoreductase | NADP + R-3-hydroxypalmitoyl-acyl-carrierprotein- ⇌ NADPH + 3-oxohexadecanoyl-acp | cytosol | 1.1.1.100, 2.3.1.85, 2.3.1.86 | L0185 and L27694 | -
Octanoyl-[acyl-carrier protein]:malonyl-[acyl-carrier-protein] C-acyltransferase (decarboxylating) | Octanoyl-ACP + Malonyl-acyl-carrierprotein- → CO2 + 3-oxodecanoyl-acp + ACP | cytosol | 2.3.1.179, 2.3.1.180, 2.3.1.41 | L0182 and L0186 | -
(3R)-3-Hydroxydecanoyl-[acyl-carrier-protein]:NADP+ oxidoreductase | NADP + (R)-3-Hydroxydecanoyl-[acyl-carrier protein] ⇌ NADPH + H+ + 3-oxodecanoyl-acp | cytosol | 1.1.1.100, 2.3.1.85, 2.3.1.86 | L27694 and L0185 | -
Decanoyl-[acyl-carrier protein]:malonyl-CoA C-acyltransferase(decarboxylating, oxoacyl- and enoyl-reducing) | NADH + 2 H+ + (2E)-Decenoyl-[acp] → NAD + Decanoyl-ACP | cytosol | 1.3.1.9, 2.3.1.86 | L161132 | -
Butyryl-[acyl-carrier protein]:malonyl-CoA C-acyltransferase(decarboxylating, oxoacyl- and enoyl-reducing) | NADH + 2 H+ + But-2-enoyl-[acyl-carrier protein] → NAD + Butyryl-ACP | cytosol | 1.3.1.9, 2.3.1.86 | L161132 | -
rxn07579 | NADH + H+ + (2E)-Octadecenoyl-[acp] ⇌ NAD + Stearoyl-[acyl-carrier protein] | cytosol | 1.3.1.-, 1.3.1.9 | L161132 | -
fatty-acid--CoA ligase (hexadecenoate), peroxisomal | ATP + CoA + hexadecenoate → PPi + AMP + Hexadecenoyl-CoA | cytosol | - | L24742 | -
Octanoyl-[acyl-carrier protein]:malonyl-CoA C-acyltransferase(decarboxylating, oxoacyl- and enoyl-reducing) | NADH + H+ + (2E)-Octenoyl-[acp] → NAD + Octanoyl-ACP | cytosol | 1.3.1.9, 2.3.1.86 | L161132 | -
Palmitate:CoA ligase (AMP-forming) | ATP + CoA + Palmitate → PPi + AMP + H+ + Palmitoyl-CoA | cytosol | 6.2.1.3 | L24742 | -
Hexadecanoyl-[acyl-carrier protein]:malonyl-CoA C-acyltransferase(decarboxylating, oxoacyl- and enoyl-reducing) | NADH + H+ + (2E)-Hexadecenoyl-[acp] → NAD + hexadecanoyl-acp | cytosol | 1.3.1.9, 2.3.1.86 | L161132 | -
Tetradecanoyl-[acyl-carrier protein]:malonyl-CoA C-acyltransferase(decarboxylating, oxoacyl- and enoyl-reducing) | NADH + 2 H+ + (2E)-Tetradecenoyl-[acp] → NAD + Myristoyl-ACP | cytosol | 1.3.1.9, 2.3.1.86 | L161132 | -
Hexanoyl-[acyl-carrier protein]:malonyl-CoA C-acyltransferase(decarboxylating, oxoacyl- and enoyl-reducing) | NADH + H+ + (2E)-Hexenoyl-[acp] → NAD + Hexanoyl-ACP | cytosol | 1.3.1.9, 2.3.1.86 | L161132 | -